One subsystem of 1054460.4 (emmamglass/ProbioticsAndWomensHealth), a genome-scale metabolic model of Streptococcus pseudopneumoniae IS7493: 4 reactions and 6 genes.
The model file names no subsystems; reactions are grouped by the subsystem or pathway that their identifiers have in BiGG, VMH, KEGG or MetaCyc, so a group may be only a fragment of its pathway.
Gene identifiers with a prefix, such as achr:C2U31_11105, appear to be sequence matches in KEGG and can belong to other species.

reaction | equation | compartment | EC | gene rule | PMID
ATP:propanoate phosphotransferase | Propionate + ATP <=> ADP + Propionyl phosphate | cytosol | 2.7.2.1, 2.7.2.15 | achr:C2U31_11105 or std:SPPN_10405 | -
PTAALT-RXN | Propionyl-CoA + Phosphate <=> CoA + Propionyl phosphate | cytosol | 2.3.1.-, 2.3.1.222, 2.3.1.8 | std:SPPN_05470 or grc:GI584_15675 | -
2-Hydroxybutyrate:NAD+ oxidoreductase | 2-Hydroxybutyrate + NAD <=> NADH + H+ + 2-Oxobutyrate | cytosol | 1.1.1.27 | std:SPPN_05905 | -
2-Oxobutanoate formate lyase | 2-Oxobutyrate + CoA <=> Formate + Propionyl-CoA | cytosol | 2.3.1.-, 2.3.1.54 | std:SPPN_02830 | -

Subsystem: Propanoate metabolism